One subsystem of AGORA2 Streptococcus sanguinis SK1056, a genome-scale metabolic model of Streptococcus sanguinis SK1056, version 2.01: 194 reactions and 45 genes (part 1 of 2).

1. CDPcholine:1-alkenyl-2-acylglycerol cholinephosphotransferase
   1-Alkenyl-2-acylglycerol + CDPcholine ⇌ Choline plasmalogen + CMP + H+  (cytosol)
   Genes: WP_002922141.1

2. 14-methyl-hexa-decanoyl-ACP[acyl-carrier-protein] transferase, EC 2.3.1.180
   14-methyl-hexa-decanoyl-ACP + CoA ⇌ acyl carrier protein + fa12coa,Anteiso-C17:0 CoA Anteisoheptadecanoyl-CoA  (cytosol)
   Genes: HMPREF9393_RS06670 or WP_002922212.1

3. 2-methylbutanoyl-CoA[acyl-carrier-protein] transferase, EC 2.3.1.180
   2-methylbutanoyl-CoA(4-) + acyl carrier protein ⇌ 2-methylbutanoyl-ACP,2-methylbutyryl-ACP + CoA  (cytosol)
   Genes: WP_002922212.1 or HMPREF9393_RS06670

4. 12-methyl-tetra-decanoyl-ACP[acyl-carrier-protein] transferase, EC 2.3.1.180
   12-methyl-tetra-decanoyl-ACP + CoA ⇌ acyl carrier protein + fa4coa,Anteiso-C15:0 CoA Anteisopentadecanoyl-CoA  (cytosol)
   Genes: WP_002922212.1 or HMPREF9393_RS06670

5. 2-methylpropionyl-CoA[acyl-carrier-protein] transferase, EC 2.3.1.180
   acyl carrier protein + isobutyryl-CoA(4-) ⇌ 2-methylpropionyl-ACP,isobutyryl-ACP + CoA  (cytosol)
   Genes: HMPREF9393_RS06670 or WP_002922212.1

6. 14-methyl-pentadecanoyl-ACP[acyl-carrier-protein] transferase, EC 2.3.1.180
   14-methyl-pentadecanoyl-ACP + CoA ⇌ acyl carrier protein + fa6coa,Iso-C16:0 CoA Isohexadecanoyl-CoA  (cytosol)
   Genes: HMPREF9393_RS06670 or WP_002922212.1

7. 15-methyl-hexa-decanoyl-ACP[acyl-carrier-protein] transferase, EC 2.3.1.180
   15-methyl-hexa-decanoyl-ACP + CoA ⇌ acyl carrier protein + fa11coa, Iso-C17:0 CoA Isoheptadecanoyl-CoA  (cytosol)
   Genes: HMPREF9393_RS06670 or WP_002922212.1

8. 13-methyl-tetra-decanoyl-ACP[acyl-carrier-protein] transferase, EC 2.3.1.180
   13-methyl-tetra-decanoyl-ACP + CoA ⇌ acyl carrier protein + fa3coa,Iso-C15:0 CoA Isopentadecanoyl-CoA  (cytosol)
   Genes: HMPREF9393_RS06670 or WP_002922212.1

9. 12-methyl-tridecanoyl-ACP[acyl-carrier-protein] transferase, EC 2.3.1.180
   12-methyl-tridecanoyl-ACP + CoA ⇌ acyl carrier protein + fa1coa,Iso-C14:0 CoA Isotetradecanoyl-CoA  (cytosol)
   Genes: WP_002922212.1 or HMPREF9393_RS06670

10. 3-methylbutanoyl-CoA[acyl-carrier-protein] transferase, EC 2.3.1.180
   acyl carrier protein + Isovaleryl-CoA ⇌ 3-methylbutanoyl-ACP,isovaleryl-ACP + CoA  (cytosol)
   Genes: HMPREF9393_RS06670 or WP_002922212.1

11. Malonyl CoAacyl carrier protein S malonyltransferase
   acyl carrier protein + Malonyl-CoA → CoA + Malonyl-[acyl-carrier protein]  (cytosol)
   Genes: HMPREF9393_RS06670 or WP_002922212.1

12. hexadecanoyl-ACP[acyl-carrier-protein] transferase, EC 2.3.1.180
   CoA + Palmitoyl-ACP (n-C16:0ACP) ⇌ acyl carrier protein + Palmitoyl-CoA (n-C16:0CoA)  (cytosol)
   Genes: WP_002922212.1 or HMPREF9393_RS06670

13. stearyl-ACP[acyl-carrier-protein] transferase, EC 2.3.1.180
   CoA + Octadecanoyl-ACP (n-C18:0ACP) ⇌ acyl carrier protein + Stearoyl-CoA (n-C18:0CoA)  (cytosol)
   Genes: WP_002922212.1 or HMPREF9393_RS06670

14. tetradecanoyl-ACP[acyl-carrier-protein] transferase, EC 2.3.1.180
   CoA + Myristoyl-ACP (n-C14:0ACP) ⇌ acyl carrier protein + Tetradecanoyl-CoA (n-C14:0CoA)  (cytosol)
   Genes: WP_002922212.1 or HMPREF9393_RS06670

15. myristoyl-1-acylglycerol-3-phosphate O-acyltransferase, EC 2.3.1.51
   1-tetradecanoyl-sn-glycerol 3-phosphate + Tetradecanoyl-CoA (n-C14:0CoA) → CoA + 1,2-ditetradecanoyl-sn-glycerol 3-phosphate  (cytosol)
   Genes: WP_002896089.1 or HMPREF9393_RS05450

16. CDP-diacylglycerol synthetase (n-C14:0), EC 2.7.7.41
   CTP + H+ + 1,2-ditetradecanoyl-sn-glycerol 3-phosphate → CDP-1,2-ditetradecanoylglycerol + Diphosphate  (cytosol)
   Genes: HMPREF9393_RS07530 or WP_002922445.1

17. Phosphatidylglycerol synthase (n-C14:0), EC 2.7.8.5
   CDP-1,2-ditetradecanoylglycerol + Glycerol 3-phosphate → CMP + H+ + Phosphatidylglycerophosphate (ditetradecanoyl, n-C14:0)  (cytosol)
   Genes: HMPREF9393_RS09060 or WP_002922841.1

18. phosphatidylglycerol phosphate phosphatase (n-C14:0), EC 3.1.3.27
   H2O + Phosphatidylglycerophosphate (ditetradecanoyl, n-C14:0) → Phosphatidylglycerol (ditetradecanoyl, n-C14:0) + phosphate  (cytosol)
   Genes: HMPREF9393_RS05135

19. myristoyl-cardiolipin synthase, EC 2.7.8.-
   2 Phosphatidylglycerol (ditetradecanoyl, n-C14:0) ⇌ cardiolipin (tetratetradecanoyl, n-C14:0) + Glycerol  (cytosol)
   Genes: HMPREF9393_RS08315

20. palmitoyl-cardiolipin synthase, EC 2.7.8.-
   2 Phosphatidylglycerol (dihexadecanoyl, n-C16:0) ⇌ cardiolipin (tetrahexadecanoyl, n-C16:0) + Glycerol  (cytosol)
   Genes: HMPREF9393_RS08315

21. stearoyl-cardiolipin synthase, EC 2.7.8.-
   2 Phosphatidylglycerol (dioctadecanoyl, n-C18:0) ⇌ cardiolipin (tetraoctadecanoyl, n-C18:0) + Glycerol  (cytosol)
   Genes: HMPREF9393_RS08315

22. anteisopentadecanoyl-cardiolipin synthase, EC 2.7.8.-
   2 Phosphatidylglycerol (12-methyl-tetradecanoyl, anteiso-C15) ⇌ cardiolipin (12-methyl-tetradecanoyl, anteiso-C15) + Glycerol  (cytosol)
   Genes: HMPREF9393_RS08315

23. anteisoheptadecanoyl-cardiolipin synthase, EC 2.7.8.-
   2 Phosphatidylglycerol (14-methyl-hexadecanoyl, anteiso-C17) ⇌ cardiolipin (14-methyl-hexadecanoyl, anteiso-C17) + Glycerol  (cytosol)
   Genes: HMPREF9393_RS08315

24. isotetradecanoyl-cardiolipin synthase, EC 2.7.8.-
   2 Phosphatidylglycerol (12-methyltridecanoyl, iso-C14) ⇌ cardiolipin (12-methyl-tridecanoyl, iso-C14) + Glycerol  (cytosol)
   Genes: HMPREF9393_RS08315

25. isopentadecanoyl-cardiolipin synthase, EC 2.7.8.-
   2 Phosphatidylglycerol (13-methyltetradecanoyl, iso-C15) ⇌ cardiolipin (13-methyl-tetradecanoyl, iso-C15) + Glycerol  (cytosol)
   Genes: HMPREF9393_RS08315

26. isohexadecanoyl-cardiolipin synthase, EC 2.7.8.-
   2 Phosphatidylglycerol (14-methylpentadecanoyl, iso-C16) ⇌ cardiolipin (14-methyl-pentadecanoyl, iso-C16) + Glycerol  (cytosol)
   Genes: HMPREF9393_RS08315

27. isoheptadecanoyl-cardiolipin synthase, EC 2.7.8.-
   2 Phosphatidylglycerol (15-methyl-hexadecanoyl, iso-C17) ⇌ cardiolipin (15-methyl-hexadecanoyl, iso-C17) + Glycerol  (cytosol)
   Genes: HMPREF9393_RS08315

28. Glycerol Kinase, EC 2.7.1.30
   ATP + Glycerol → ADP + Glycerol 3-phosphate + H+  (cytosol)
   Genes: HMPREF9393_RS00055 or WP_002920521.1

29. glycerol-3-phosphate acyltransferase (C12:0), EC 2.3.1.15
   Dodecanoyl-ACP (n-C12:0ACP) + Glycerol 3-phosphate → 1-acyl-sn-glycerol 3-phosphate(2-) + acyl carrier protein  (cytosol)
   Genes: WP_002921094.1 or (HMPREF9393_RS08830 and HMPREF9393_RS02790)

30. 1-tetradecanoyl-sn-glycerol 3-phosphate O-acyltransferase (n-C12:0), EC 2.3.1.51
   1-acyl-sn-glycerol 3-phosphate(2-) + Dodecanoyl-ACP (n-C12:0ACP) → acyl carrier protein + 1,2-didodecanoyl-sn-glycerol 3-phosphate  (cytosol)
   Genes: WP_002896089.1 or HMPREF9393_RS05450

31. CDP-diacylglycerol synthetase (n-C12:0), EC 2.7.7.41
   CTP + H+ + 1,2-didodecanoyl-sn-glycerol 3-phosphate → CDP-1,2-didodecanoylglycerol + Diphosphate  (cytosol)
   Genes: HMPREF9393_RS07530 or WP_002922445.1

32. Phosphatidylglycerol synthase (n-C12:0), EC 2.7.8.5
   CDP-1,2-didodecanoylglycerol + Glycerol 3-phosphate → CMP + H+ + Phosphatidylglycerophosphate (didodecanoyl, n-C12:0)  (cytosol)
   Genes: HMPREF9393_RS09060 or WP_002922841.1

33. phosphatidylglycerol phosphate phosphatase (n-C14:0), EC 3.1.3.27
   H2O + Phosphatidylglycerophosphate (didodecanoyl, n-C12:0) → Phosphatidylglycerol (didodecanoyl, n-C12:0) + phosphate  (cytosol)
   Genes: HMPREF9393_RS05135

34. Phosphatidylserine syntase (n-C12:0), EC 2.7.8.8
   CDP-1,2-didodecanoylglycerol + L-serine → CMP + H+ + phosphatidylserine (didodecanoyl, n-C12:0)  (cytosol)
   Genes: HMPREF9393_RS04025

35. Phosphatidylserine decarboxylase (n-C12:0), EC 4.1.1.65
   H+ + phosphatidylserine (didodecanoyl, n-C12:0) → CO2 + phosphatidylethanolamine (didodecanoyl, n-C12:0)  (cytosol)
   Genes: WP_002921486.1 or HMPREF9393_RS04020

36. Lysophospholipase L1 (2-acylglycerophosphotidate, n-C12:0), EC 3.1.1.5
   1-acyl-sn-glycerol 3-phosphate(2-) + H2O → laurate + Glycerol 3-phosphate + H+  (cytosol)
   Genes: HMPREF9393_RS07460

37. glycerol-3-phosphate acyltransferase (C14:0), EC 2.3.1.15
   Glycerol 3-phosphate + Myristoyl-ACP (n-C14:0ACP) → 1-tetradecanoyl-sn-glycerol 3-phosphate + acyl carrier protein  (cytosol)
   Genes: WP_002921094.1 or (HMPREF9393_RS02790 and HMPREF9393_RS08830)

38. 1-tetradecanoyl-sn-glycerol 3-phosphate O-acyltransferase (n-C14:0), EC 2.3.1.51
   1-tetradecanoyl-sn-glycerol 3-phosphate + Myristoyl-ACP (n-C14:0ACP) → acyl carrier protein + 1,2-ditetradecanoyl-sn-glycerol 3-phosphate  (cytosol)
   Genes: WP_002896089.1 or HMPREF9393_RS05450

39. Lysophospholipase L1 (2-acylglycerophosphotidate, n-C14:0), EC 3.1.1.5
   1-tetradecanoyl-sn-glycerol 3-phosphate + H2O → Glycerol 3-phosphate + H+ + tetradecanoate (n-C14:0)  (cytosol)
   Genes: HMPREF9393_RS07460

40. glycerol-3-phosphate acyltransferase (C14:1), EC 2.3.1.15
   Glycerol 3-phosphate + cis-tetradec-7-enoyl-[acyl-carrier protein] (n-C14:1) → 1-tetradec-7-enoyl-sn-glycerol 3-phosphate + acyl carrier protein  (cytosol)
   Genes: WP_002921094.1 or (HMPREF9393_RS08830 and HMPREF9393_RS02790)

41. 1-tetradec-7-enoyl-sn-glycerol 3-phosphate O-acyltransferase (n-C14:1), EC 2.3.1.51
   1-tetradec-7-enoyl-sn-glycerol 3-phosphate + cis-tetradec-7-enoyl-[acyl-carrier protein] (n-C14:1) → acyl carrier protein + 1,2-ditetradec-7-enoyl-sn-glycerol 3-phosphate  (cytosol)
   Genes: WP_002896089.1 or HMPREF9393_RS05450

42. CDP-diacylglycerol synthetase (n-C14:1), EC 2.7.7.41
   CTP + H+ + 1,2-ditetradec-7-enoyl-sn-glycerol 3-phosphate → CDP-1,2-ditetradec-7-enoylglycerol + Diphosphate  (cytosol)
   Genes: HMPREF9393_RS07530 or WP_002922445.1

43. Phosphatidylglycerol synthase (n-C14:1), EC 2.7.8.5
   CDP-1,2-ditetradec-7-enoylglycerol + Glycerol 3-phosphate → CMP + H+ + Phosphatidylglycerophosphate (ditetradec-7-enoyl, n-C14:1)  (cytosol)
   Genes: HMPREF9393_RS09060 or WP_002922841.1

44. phosphatidylglycerol phosphate phosphatase (n-C14:1), EC 3.1.3.27
   H2O + Phosphatidylglycerophosphate (ditetradec-7-enoyl, n-C14:1) → Phosphatidylglycerol (ditetradec-7-enoyl, n-C14:1) + phosphate  (cytosol)
   Genes: HMPREF9393_RS05135

45. Phosphatidylserine syntase (n-C14:1), EC 2.7.8.8
   CDP-1,2-ditetradec-7-enoylglycerol + L-serine → CMP + H+ + phosphatidylserine (ditetradec-7-enoyl, n-C14:1)  (cytosol)
   Genes: HMPREF9393_RS04025

46. Phosphatidylserine decarboxylase (n-C14:1), EC 4.1.1.65
   H+ + phosphatidylserine (ditetradec-7-enoyl, n-C14:1) → CO2 + phosphatidylethanolamine (ditetradec-7-enoyl, n-C14:1)  (cytosol)
   Genes: WP_002921486.1 or HMPREF9393_RS04020

47. Lysophospholipase L1 (2-acylglycerophosphotidate, n-C14:1), EC 3.1.1.5
   1-tetradec-7-enoyl-sn-glycerol 3-phosphate + H2O → Glycerol 3-phosphate + H+ + tetradecenoate (n-C14:1)  (cytosol)
   Genes: HMPREF9393_RS07460

48. glycerol-3-phosphate acyltransferase (C16:0), EC 2.3.1.15
   Glycerol 3-phosphate + Palmitoyl-ACP (n-C16:0ACP) → 1-hexadecanoyl-sn-glycerol 3-phosphate + acyl carrier protein  (cytosol)
   Genes: WP_002921094.1 or (HMPREF9393_RS02790 and HMPREF9393_RS08830)

49. palmitoyl-1-acylglycerol-3-phosphate O-acyltransferase, EC 2.3.1.51
   1-hexadecanoyl-sn-glycerol 3-phosphate + Palmitoyl-CoA (n-C16:0CoA) → CoA + 1,2-dihexadecanoyl-sn-glycerol 3-phosphate  (cytosol)
   Genes: WP_002896089.1 or HMPREF9393_RS05450

50. CDP-diacylglycerol synthetase (n-C16:0), EC 2.7.7.41
   CTP + H+ + 1,2-dihexadecanoyl-sn-glycerol 3-phosphate → CDP-1,2-dihexadecanoylglycerol + Diphosphate  (cytosol)
   Genes: WP_002922445.1 or HMPREF9393_RS07530

51. Phosphatidylglycerol synthase (n-C16:0), EC 2.7.8.5
   CDP-1,2-dihexadecanoylglycerol + Glycerol 3-phosphate → CMP + H+ + Phosphatidylglycerophosphate (dihexadecanoyl, n-C16:0)  (cytosol)
   Genes: WP_002922841.1 or HMPREF9393_RS09060

52. phosphatidylglycerol phosphate phosphatase (n-C16:0), EC 3.1.3.27
   H2O + Phosphatidylglycerophosphate (dihexadecanoyl, n-C16:0) → Phosphatidylglycerol (dihexadecanoyl, n-C16:0) + phosphate  (cytosol)
   Genes: HMPREF9393_RS05135

53. Phosphatidylserine syntase (n-C16:0), EC 2.7.8.8
   CDP-1,2-dihexadecanoylglycerol + L-serine → CMP + H+ + phosphatidylserine (dihexadecanoyl, n-C16:0)  (cytosol)
   Genes: HMPREF9393_RS04025

54. Phosphatidylserine decarboxylase (n-C16:0), EC 4.1.1.65
   H+ + phosphatidylserine (dihexadecanoyl, n-C16:0) → CO2 + phosphatidylethanolamine (dihexadecanoyl, n-C16:0)  (cytosol)
   Genes: HMPREF9393_RS04020 or WP_002921486.1

55. 1-hexadecanoyl-sn-glycerol 3-phosphate O-acyltransferase (n-C16:0), EC 2.3.1.51
   1-hexadecanoyl-sn-glycerol 3-phosphate + Palmitoyl-ACP (n-C16:0ACP) → acyl carrier protein + 1,2-dihexadecanoyl-sn-glycerol 3-phosphate  (cytosol)
   Genes: WP_002896089.1 or HMPREF9393_RS05450

56. Lysophospholipase L1 (2-acylglycerophosphotidate, n-C16:0), EC 3.1.1.5
   1-hexadecanoyl-sn-glycerol 3-phosphate + H2O → Glycerol 3-phosphate + H+ + Hexadecanoate (n-C16:0)  (cytosol)
   Genes: HMPREF9393_RS07460

57. glycerol-3-phosphate acyltransferase (C16:1), EC 2.3.1.15
   Glycerol 3-phosphate + cis-hexadec-9-enoyl-[acyl-carrier protein] (n-C16:1) → 1-hexadec-9-enoyl-sn-glycerol 3-phosphate + acyl carrier protein  (cytosol)
   Genes: WP_002921094.1 or (HMPREF9393_RS08830 and HMPREF9393_RS02790)

58. 1-hexadec-7-enoyl-sn-glycerol 3-phosphate O-acyltransferase (n-C16:1), EC 2.3.1.51
   1-hexadec-9-enoyl-sn-glycerol 3-phosphate + cis-hexadec-9-enoyl-[acyl-carrier protein] (n-C16:1) → acyl carrier protein + 1,2-dihexadec-9-enoyl-sn-glycerol 3-phosphate  (cytosol)
   Genes: HMPREF9393_RS05450 or WP_002896089.1

59. CDP-diacylglycerol synthetase (n-C16:1), EC 2.7.7.41
   CTP + H+ + 1,2-dihexadec-9-enoyl-sn-glycerol 3-phosphate → CDP-1,2-dihexadec-9-enoylglycerol + Diphosphate  (cytosol)
   Genes: WP_002922445.1 or HMPREF9393_RS07530

60. Phosphatidylglycerol synthase (n-C16:1), EC 2.7.8.5
   CDP-1,2-dihexadec-9-enoylglycerol + Glycerol 3-phosphate → CMP + H+ + Phosphatidylglycerophosphate (dihexadec-9-enoyl, n-C16:1)  (cytosol)
   Genes: HMPREF9393_RS09060 or WP_002922841.1

61. phosphatidylglycerol phosphate phosphatase (n-C16:1), EC 3.1.3.27
   H2O + Phosphatidylglycerophosphate (dihexadec-9-enoyl, n-C16:1) → Phosphatidylglycerol (dihexadec-9-enoyl, n-C16:1) + phosphate  (cytosol)
   Genes: HMPREF9393_RS05135

62. Phosphatidylserine syntase (n-C16:1), EC 2.7.8.8
   CDP-1,2-dihexadec-9-enoylglycerol + L-serine → CMP + H+ + phosphatidylserine (dihexadec-9-enoyl, n-C16:1)  (cytosol)
   Genes: HMPREF9393_RS04025

63. Phosphatidylserine decarboxylase (n-C16:1), EC 4.1.1.65
   H+ + phosphatidylserine (dihexadec-9-enoyl, n-C16:1) → CO2 + phosphatidylethanolamine (dihexadec-9enoyl, n-C16:1)  (cytosol)
   Genes: HMPREF9393_RS04020 or WP_002921486.1

64. Lysophospholipase L1 (2-acylglycerophosphotidate, n-C16:1), EC 3.1.1.5
   1-hexadec-9-enoyl-sn-glycerol 3-phosphate + H2O → Glycerol 3-phosphate + H+ + Hexadecenoate (n-C16:1)  (cytosol)
   Genes: HMPREF9393_RS07460

65. glycerol-3-phosphate acyltransferase (C18:0), EC 2.3.1.15
   Glycerol 3-phosphate + Octadecanoyl-ACP (n-C18:0ACP) → 1-octadecanoyl-sn-glycerol 3-phosphate + acyl carrier protein  (cytosol)
   Genes: WP_002921094.1 or (HMPREF9393_RS02790 and HMPREF9393_RS08830)

66. stearoyl-1-acylglycerol-3-phosphate O-acyltransferase, EC 2.3.1.51
   1-octadecanoyl-sn-glycerol 3-phosphate + Stearoyl-CoA (n-C18:0CoA) → CoA + 1,2-dioctadecanoyl-sn-glycerol 3-phosphate  (cytosol)
   Genes: HMPREF9393_RS05450 or WP_002896089.1

67. CDP-diacylglycerol synthetase (n-C18:0), EC 2.7.7.41
   CTP + H+ + 1,2-dioctadecanoyl-sn-glycerol 3-phosphate → CDP-1,2-dioctadecanoylglycerol + Diphosphate  (cytosol)
   Genes: HMPREF9393_RS07530 or WP_002922445.1

68. Phosphatidylglycerol synthase (n-C18:0), EC 2.7.8.5
   CDP-1,2-dioctadecanoylglycerol + Glycerol 3-phosphate → CMP + H+ + Phosphatidylglycerophosphate (dioctadecanoyl, n-C18:0)  (cytosol)
   Genes: HMPREF9393_RS09060 or WP_002922841.1

69. phosphatidylglycerol phosphate phosphatase (n-C18:0), EC 3.1.3.27
   H2O + Phosphatidylglycerophosphate (dioctadecanoyl, n-C18:0) → Phosphatidylglycerol (dioctadecanoyl, n-C18:0) + phosphate  (cytosol)
   Genes: HMPREF9393_RS05135

70. Phosphatidylserine syntase (n-C18:0), EC 2.7.8.8
   CDP-1,2-dioctadecanoylglycerol + L-serine → CMP + H+ + phosphatidylserine (dioctadecanoyl, n-C18:0)  (cytosol)
   Genes: HMPREF9393_RS04025

71. Phosphatidylserine decarboxylase (n-C18:0), EC 4.1.1.65
   H+ + phosphatidylserine (dioctadecanoyl, n-C18:0) → CO2 + phosphatidylethanolamine (dioctadecanoyl, n-C18:0)  (cytosol)
   Genes: HMPREF9393_RS04020 or WP_002921486.1

72. Phosphatidate phosphatase (n-C18:0), EC 3.1.3.4
   H2O + 1,2-dioctadecanoyl-sn-glycerol 3-phosphate → 1,2-Diacyl-sn-glycerol (dioctadecanoyl, n-C18:0) + phosphate  (cytosol)

73. diacylglycerol kinase (n-C18:0), EC 2.7.1.107
   1,2-Diacyl-sn-glycerol (dioctadecanoyl, n-C18:0) + ATP → ADP + H+ + 1,2-dioctadecanoyl-sn-glycerol 3-phosphate  (cytosol)
   Genes: HMPREF9393_RS00990 or WP_002921796.1 or WP_002922394.1 or DQM63_RS07190

74. 1-octadecanoyl-sn-glycerol 3-phosphate O-acyltransferase (n-C18:0), EC 2.3.1.51
   1-octadecanoyl-sn-glycerol 3-phosphate + Octadecanoyl-ACP (n-C18:0ACP) → acyl carrier protein + 1,2-dioctadecanoyl-sn-glycerol 3-phosphate  (cytosol)
   Genes: HMPREF9393_RS05450 or WP_002896089.1

75. Lysophospholipase L1 (2-acylglycerophosphotidate, n-C18:0), EC 3.1.1.5
   1-octadecanoyl-sn-glycerol 3-phosphate + H2O → Glycerol 3-phosphate + H+ + octadecanoate (n-C18:0)  (cytosol)
   Genes: HMPREF9393_RS07460

76. glycerol-3-phosphate acyltransferase (C18:1), EC 2.3.1.15
   Glycerol 3-phosphate + cis-octadec-11-enoyl-[acyl-carrier protein] (n-C18:1) → 1-octadec-11-enoyl-sn-glycerol 3-phosphate + acyl carrier protein  (cytosol)
   Genes: WP_002921094.1 or (HMPREF9393_RS08830 and HMPREF9393_RS02790)

77. 1-octadec-7-enoyl-sn-glycerol 3-phosphate O-acyltransferase (n-C18:1), EC 2.3.1.51
   1-octadec-11-enoyl-sn-glycerol 3-phosphate + cis-octadec-11-enoyl-[acyl-carrier protein] (n-C18:1) → acyl carrier protein + 1,2-dioctadec-11-enoyl-sn-glycerol 3-phosphate  (cytosol)
   Genes: WP_002896089.1 or HMPREF9393_RS05450

78. CDP-diacylglycerol synthetase (n-C18:1), EC 2.7.7.41
   CTP + H+ + 1,2-dioctadec-11-enoyl-sn-glycerol 3-phosphate → CDP-1,2-dioctadec-11-enoylglycerol + Diphosphate  (cytosol)
   Genes: WP_002922445.1 or HMPREF9393_RS07530

79. Phosphatidylglycerol synthase (n-C18:1), EC 2.7.8.5
   CDP-1,2-dioctadec-11-enoylglycerol + Glycerol 3-phosphate → CMP + H+ + Phosphatidylglycerophosphate (dioctadec-11-enoyl, n-C18:1)  (cytosol)
   Genes: WP_002922841.1 or HMPREF9393_RS09060

80. phosphatidylglycerol phosphate phosphatase (n-C18:1), EC 3.1.3.27
   H2O + Phosphatidylglycerophosphate (dioctadec-11-enoyl, n-C18:1) → Phosphatidylglycerol (dioctadec-11-enoyl, n-C18:1) + phosphate  (cytosol)
   Genes: HMPREF9393_RS05135

81. Phosphatidylserine syntase (n-C18:1), EC 2.7.8.8
   CDP-1,2-dioctadec-11-enoylglycerol + L-serine → CMP + H+ + phosphatidylserine (dioctadec-11-enoyl, n-C18:1)  (cytosol)
   Genes: HMPREF9393_RS04025

82. Phosphatidylserine decarboxylase (n-C18:1), EC 4.1.1.65
   H+ + phosphatidylserine (dioctadec-11-enoyl, n-C18:1) → CO2 + phosphatidylethanolamine (dioctadec-11-enoyl, n-C18:1)  (cytosol)
   Genes: HMPREF9393_RS04020 or WP_002921486.1

83. Lysophospholipase L1 (2-acylglycerophosphotidate, n-C18:1), EC 3.1.1.5
   1-octadec-11-enoyl-sn-glycerol 3-phosphate + H2O → Glycerol 3-phosphate + H+ + octadecenoate (n-C18:1)  (cytosol)
   Genes: HMPREF9393_RS07460

84. anteisopentadecanoyl-glycerol-3-phosphate O-acyltransferase, EC 2.3.1.15
   fa4coa,Anteiso-C15:0 CoA Anteisopentadecanoyl-CoA + Glycerol 3-phosphate + H+ → 1-anteisopentadecanoyl-sn-glycerol 3-phosphate (12-methyl-tetradecanoyl, anteiso-C15) + CoA  (cytosol)
   Genes: WP_002921094.1 or (HMPREF9393_RS02790 and HMPREF9393_RS08830)

85. anteisopentadecanoyl-1-acylglycerol-3-phosphate O-acyltransferase, EC 2.3.1.51
   1-anteisopentadecanoyl-sn-glycerol 3-phosphate (12-methyl-tetradecanoyl, anteiso-C15) + fa4coa,Anteiso-C15:0 CoA Anteisopentadecanoyl-CoA → CoA + H+ + 1,2-dianteisopentadecanoyl-sn-glycerol 3-phosphate (12-methyl-tetradecanoyl, anteiso-C15)  (cytosol)
   Genes: WP_002896089.1 or HMPREF9393_RS05450

86. anteisopentadecanoyl-phosphatidate cytidylyltransferase, EC 2.7.7.41
   CTP + H+ + 1,2-dianteisopentadecanoyl-sn-glycerol 3-phosphate (12-methyl-tetradecanoyl, anteiso-C15) → CDP-1,2-dianteisopentadecanoylglycerol (12-methyl-tetradecanoyl, anteiso-C15) + Diphosphate  (cytosol)
   Genes: WP_002922445.1 or HMPREF9393_RS07530

87. anteisopentadecanoyl-CDPdiacylglycerolsn-glycerol-3-phosphate 3-phosphatidyltransferase, EC 2.7.8.5
   CDP-1,2-dianteisopentadecanoylglycerol (12-methyl-tetradecanoyl, anteiso-C15) + Glycerol 3-phosphate → CMP + H+ + Phosphatidylglycerophosphate (12-methyl-tetradecanoyl, anteiso-C15)  (cytosol)
   Genes: WP_002922841.1 or HMPREF9393_RS09060

88. anteisopentadecanoyl-Phosphatidylglycerophosphate phosphohydrolase, EC 3.1.3.27
   H2O + Phosphatidylglycerophosphate (12-methyl-tetradecanoyl, anteiso-C15) → Phosphatidylglycerol (12-methyl-tetradecanoyl, anteiso-C15) + phosphate  (cytosol)
   Genes: HMPREF9393_RS05135

89. anteisopentadecanoyl-CDPdiacylglycerol-serine O-phosphatidyltransferase, EC 2.7.8.8
   CDP-1,2-dianteisopentadecanoylglycerol (12-methyl-tetradecanoyl, anteiso-C15) + L-serine → CMP + H+ + Phosphatidylserine (12-methyl-tetradecanoyl, anteiso-C15)  (cytosol)
   Genes: HMPREF9393_RS04025

90. anteisopentadecanoyl-phosphatidylserine decarboxylase, EC 4.1.1.65
   H+ + Phosphatidylserine (12-methyl-tetradecanoyl, anteiso-C15) → CO2 + Phosphatidylethanolamine (12-methyl-tetradecanoyl, anteiso-C15)  (cytosol)
   Genes: WP_002921486.1 or HMPREF9393_RS04020

91. anteisoheptadecanoyl-glycerol-3-phosphate O-acyltransferase, EC 2.3.1.15
   fa12coa,Anteiso-C17:0 CoA Anteisoheptadecanoyl-CoA + Glycerol 3-phosphate → 1-anteisoheptadecanoyl-sn-glycerol 3-phosphate (14-methyl-hexadecanoyl, anteiso-C17) + CoA  (cytosol)
   Genes: WP_002921094.1 or (HMPREF9393_RS08830 and HMPREF9393_RS02790)

92. anteisoheptadecanoyl-1-acylglycerol-3-phosphate O-acyltransferase, EC 2.3.1.51
   1-anteisoheptadecanoyl-sn-glycerol 3-phosphate (14-methyl-hexadecanoyl, anteiso-C17) + fa12coa,Anteiso-C17:0 CoA Anteisoheptadecanoyl-CoA → CoA + 1,2-dianteisoheptadecanoyl-sn-glycerol 3-phosphate (14-methyl-hexadecanoyl, anteiso-C17)  (cytosol)
   Genes: WP_002896089.1 or HMPREF9393_RS05450

93. anteisoheptadecanoyl-phosphatidate cytidylyltransferase, EC 2.7.7.41
   CTP + H+ + 1,2-dianteisoheptadecanoyl-sn-glycerol 3-phosphate (14-methyl-hexadecanoyl, anteiso-C17) → CDP-1,2-dianteisoheptadecanoylglycerol (14-methyl-hexadecanoyl, anteiso-C17) + Diphosphate  (cytosol)
   Genes: HMPREF9393_RS07530 or WP_002922445.1

94. anteisoheptadecanoyl-CDPdiacylglycerolsn-glycerol-3-phosphate 3-phosphatidyltransferase, EC 2.7.8.5
   CDP-1,2-dianteisoheptadecanoylglycerol (14-methyl-hexadecanoyl, anteiso-C17) + Glycerol 3-phosphate → CMP + H+ + Phosphatidylglycerophosphate (14-methyl-hexadecanoyl, anteiso-C17)  (cytosol)
   Genes: WP_002922841.1 or HMPREF9393_RS09060

95. anteisoheptadecanoyl-Phosphatidylglycerophosphate phosphohydrolase, EC 3.1.3.27
   H2O + Phosphatidylglycerophosphate (14-methyl-hexadecanoyl, anteiso-C17) → Phosphatidylglycerol (14-methyl-hexadecanoyl, anteiso-C17) + phosphate  (cytosol)
   Genes: HMPREF9393_RS05135

96. anteisoheptadecanoyl-CDPdiacylglycerol-serine O-phosphatidyltransferase, EC 2.7.8.8
   CDP-1,2-dianteisoheptadecanoylglycerol (14-methyl-hexadecanoyl, anteiso-C17) + L-serine → CMP + H+ + Phosphatidylserine (14-methyl-hexadecanoyl, anteiso-C17)  (cytosol)
   Genes: HMPREF9393_RS04025

97. anteisoheptadecanoyl-phosphatidylserine decarboxylase, EC 4.1.1.65
   H+ + Phosphatidylserine (14-methyl-hexadecanoyl, anteiso-C17) → CO2 + Phosphatidylethanolamine (14-methyl-hexadecanoyl, anteiso-C17)  (cytosol)
   Genes: WP_002921486.1 or HMPREF9393_RS04020

98. anteisoheptadecanoyl-phosphatidic acid phosphatase, EC 3.1.3.4
   H2O + 1,2-dianteisoheptadecanoyl-sn-glycerol 3-phosphate (14-methyl-hexadecanoyl, anteiso-C17) → 1,2-Dianteisoheptadecanoyl-sn-glycerol + phosphate  (cytosol)

Subsystem: Glycerophospholipid metabolism